AGORA2 Blautia nov ERR1022378: Plant polysaccharide degradation
Organism: Blautia nov ERR1022378
5 reactions and 4 genes.

1. a-galactosidase (stachyose) (STYSGH), EC 3.2.1.22
   H2O + Stachyose <=> D-Galactose + Raffinose  (cytosol)
   Genes: ERR1022378.contigs.RAST.CDS.1656

2. Raffinose galactohydrolase (RAFGH), EC 3.2.1.22
   H2O + Raffinose => D-Galactose + Sucrose  (cytosol)
   Genes: ERR1022378.contigs.RAST.CDS.1656

3. sucrose hydrolyzing enzyme (SUCR), EC 3.2.1.26
   H2O + Sucrose => D-Fructose + D-glucose  (cytosol)
   Genes: ERR1022378.contigs.RAST.CDS.681

4. raffinose hydrolyzing enzyme (RAFH), EC 3.2.1.26
   H2O + Raffinose => D-Fructose + Melibiose  (cytosol)
   Genes: ERR1022378.contigs.RAST.CDS.255 or ERR1022378.contigs.RAST.CDS.3135

5. a-galactosidase (melibiose) (GALS3), EC 3.2.1.22
   H2O + Melibiose => D-Galactose + D-glucose  (cytosol)
   Genes: ERR1022378.contigs.RAST.CDS.1656

Genes: ERR1022378.contigs.RAST.CDS.1656, ERR1022378.contigs.RAST.CDS.255, ERR1022378.contigs.RAST.CDS.3135, ERR1022378.contigs.RAST.CDS.681